Pathway: Starch and sucrose metabolism - Borreliella afzelii K78
KEGG pathway bafe00500
Organism: Borreliella afzelii K78 (Prokaryotes > Bacteria > Spirochaetota > Borreliella)
Projected from a reference pathway through KEGG orthologs, so not all of it need apply to this organism.
Class: Metabolism > Carbohydrate metabolism

## Reactions
- D-Glucose 1-phosphate => UDP-glucose. UTP + D-Glucose 1-phosphate <=> Diphosphate + UDP-glucose (R00289, EC 2.7.7.9). Catalysed by UTP--glucose-1-phosphate uridylyltransferase: galU (BAFK78_205), BAFK78_003.
- Starch => D-Glucose 1-phosphate. Starch + Orthophosphate <=> Amylose + D-Glucose 1-phosphate (R02111, EC 2.4.1.1). Catalysed by 4-alpha-glucanotransferase: malQ (BAFK78_162).
- D-Glucose 1-phosphate <=> D-Glucose 6-phosphate (R08639, EC 5.4.2.2). Catalysed by phosphoglucomutase: BAFK78_004.
- D-Glucose 6-phosphate <=> D-Fructose 6-phosphate (R00771, EC 5.3.1.9). Catalysed by glucose-6-phosphate isomerase: pgi (BAFK78_741).
- alpha,alpha-Trehalose => alpha,alpha'-Trehalose 6-phosphate. alpha,alpha-Trehalose + Protein N(pi)-phospho-L-histidine <=> alpha,alpha'-Trehalose 6-phosphate + Protein histidine (R02780, EC 2.7.1.201). Catalysed by sugar PTS system EIIA component: crr (BAFK78_559).
- Cellobiose => 6-Phospho-beta-D-glucosyl-(1,4)-D-glucose. Protein N(pi)-phospho-L-histidine + Cellobiose <=> Protein histidine + 6-Phospho-beta-D-glucosyl-(1,4)-D-glucose (R11172, EC 2.7.1.205). Catalysed by cellobiose PTS system EIIA component: BAFK78_B005; cellobiose PTS system EIIB component: licB (BAFK78_B006); cellobiose PTS system EIIC component: celB (BAFK78_B004).
- Maltose => Maltose 6'-phosphate. Protein N(pi)-phospho-L-histidine + Maltose <=> Protein histidine + Maltose 6'-phosphate (R04111, EC 2.7.1.208). Catalysed by sugar PTS system EIIA component: crr; maltose/glucose PTS system EIICB component: ptsG (BAFK78_654), BAFK78_114, BAFK78_B027.
- Maltose => D-Glucose + Amylose. Amylose + n D-Glucose <=> n Maltose (R05196, EC 2.4.1.25). Catalysed by 4-alpha-glucanotransferase: malQ.
